One subsystem of Path2Models BMID000000140631, a genome-scale metabolic model of Blattabacterium sp. subsp. Periplaneta americana (strain BPLAN): 11 reactions and 6 genes.
The model assigns no subsystems; reactions are grouped by the KEGG pathway of their KEGG reaction, so a group may be only a fragment of its pathway. Arrows are two-way because the pipeline did not curate directions.

1. Nicotinate D-ribonucleoside:orthophosphate ribosyltransferase, EC 2.4.2.1
   H(+) + nicotinate + alpha-D-ribose 1-phosphate(2-) <=> beta-D-ribosylnicotinate + phosphate  (intracellular)
   Genes: BPLAN_265
   KEGG R02295

2. Nicotinate D-ribonucleotide phosphohydrolase, EC 3.1.3.5
   nicotinate beta-D-ribonucleotide + H2O <=> beta-D-ribosylnicotinate + phosphate  (intracellular)
   Genes: BPLAN_149
   KEGG R03346

3. Nicotinate D-ribonucleotide:diphosphate phosphoribosyltransferase, EC 2.4.2.11
   H(+) + nicotinate + 5-phosphoribosyl diphosphate <=> diphosphate(3-) + nicotinate beta-D-ribonucleotide  (intracellular)
   Genes: BPLAN_428
   KEGG R01724

4. ATP:nicotinamide-nucleotide adenylyltransferase, EC 2.7.7.1, 2.7.7.18
   H(+) + nicotinate beta-D-ribonucleotide + ATP <=> diphosphate(3-) + deamido-NAD(2-)  (intracellular)
   Genes: BPLAN_313
   KEGG R03005

5. deamido-NAD+:ammonia ligase (AMP-forming), EC 6.3.1.5, 6.3.5.1
   H(+) + diphosphate(3-) + AMP + NAD(+) <=> NH4(+) + ATP + deamido-NAD(2-)  (intracellular)
   Genes: BPLAN_069
   KEGG R00189

6. Deamido-NAD+:L-glutamine amido-ligase (AMP-forming), EC 6.3.1.5, 6.3.5.1
   H2O + ATP + deamido-NAD(2-) + L-glutamine zwitterion <=> H(+) + diphosphate(3-) + AMP + NAD(+) + L-glutamate  (intracellular)
   Genes: BPLAN_069
   KEGG R00257

7. ATP:nicotinamide-nucleotide adenylyltransferase, EC 2.7.7.1, 2.7.7.18
   H(+) + ATP + beta-nicotinamide D-ribonucleotide <=> diphosphate(3-) + NAD(+)  (intracellular)
   Genes: BPLAN_313
   KEGG R00137

8. ATP:NAD+ 2'-phosphotransferase, EC 2.7.1.23
   H(+) + NADP(+) + ADP <=> ATP + NAD(+)  (intracellular)
   Genes: BPLAN_548
   KEGG R00104

9. NADPH:NAD+ oxidoreductase, EC 1.6.1.1, 1.6.1.2
   NADPH + NAD(+) <=> NADH(2-) + NADP(+)  (intracellular)
   Genes: BPLAN_548
   KEGG R00112

10. Nicotinamide ribonucleotide phosphohydrolase, EC 3.1.3.5
   H2O + beta-nicotinamide D-ribonucleotide <=> beta-nicotinamide D-riboside + phosphate  (intracellular)
   Genes: BPLAN_149
   KEGG R02323

11. N-Ribosylnicotinamide:orthophosphate ribosyltransferase, EC 2.4.2.1
   H(+) + nicotinamide + alpha-D-ribose 1-phosphate(2-) <=> beta-nicotinamide D-riboside + phosphate  (intracellular)
   Genes: BPLAN_265
   KEGG R02294

Subsystem: Nicotinate and nicotinamide metabolism